Biosynthesis of nucleotide sugars - Mycobacterium sp. JS623
KEGG pathway msa01250
Organism: Mycobacterium sp. JS623 (Prokaryotes > Bacteria > Actinomycetota > Mycobacterium)
The steps and any description are KEGG's general ones. This genome's genes are matched to them by orthology.
Class: Pathway map

UDP-MurNAc biosynthesis, Fru-6P => UDP-MurNAc (module M00995, complete in this genome)
(1) D-Fructose 6-phosphate => D-Glucosamine 6-phosphate. L-Glutamine + D-Fructose 6-phosphate <=> L-Glutamate + D-Glucosamine 6-phosphate (R00768, EC 2.6.1.16). Catalysed by glutamine---fructose-6-phosphate transaminase (isomerizing): Mycsm_01103, Mycsm_05799.
(2) D-Glucosamine 6-phosphate => alpha-D-Glucosamine 1-phosphate. alpha-D-Glucosamine 1-phosphate <=> D-Glucosamine 6-phosphate (R02060, EC 5.4.2.10). Catalysed by phosphoglucosamine mutase: Mycsm_01094.
(3) alpha-D-Glucosamine 1-phosphate => N-Acetyl-alpha-D-glucosamine 1-phosphate. Acetyl-CoA + alpha-D-Glucosamine 1-phosphate <=> CoA + N-Acetyl-alpha-D-glucosamine 1-phosphate (R05332, EC 2.3.1.157). Catalysed by bifunctional UDP-N-acetylglucosamine pyrophosphorylase / glucosamine-1-phosphate N-acetyltransferase: Mycsm_05163.
(4) N-Acetyl-alpha-D-glucosamine 1-phosphate => UDP-N-acetyl-alpha-D-glucosamine. UTP + N-Acetyl-alpha-D-glucosamine 1-phosphate <=> Diphosphate + UDP-N-acetyl-alpha-D-glucosamine (R00416, EC 2.7.7.23). Catalysed by bifunctional UDP-N-acetylglucosamine pyrophosphorylase / glucosamine-1-phosphate N-acetyltransferase: Mycsm_05163.
(5) UDP-N-acetyl-alpha-D-glucosamine => UDP-N-acetyl-3-(1-carboxyvinyl)-D-glucosamine. Phosphoenolpyruvate + UDP-N-acetyl-alpha-D-glucosamine <=> UDP-N-acetyl-3-(1-carboxyvinyl)-D-glucosamine + Orthophosphate (R00660, EC 2.5.1.7). Catalysed by UDP-N-acetylglucosamine 1-carboxyvinyltransferase: Mycsm_04708.
(6) UDP-N-acetyl-3-(1-carboxyvinyl)-D-glucosamine => UDP-N-acetylmuramate. UDP-N-acetylmuramate + NAD+ <=> UDP-N-acetyl-3-(1-carboxyvinyl)-D-glucosamine + NADH + H+ (R03191, EC 1.3.1.98). Catalysed by UDP-N-acetylmuramate dehydrogenase: Mycsm_00539. Alternatively: UDP-N-acetylmuramate + NADP+ <=> UDP-N-acetyl-3-(1-carboxyvinyl)-D-glucosamine + NADPH + H+ (R03192, EC 1.3.1.98). Catalysed by UDP-N-acetylmuramate dehydrogenase: Mycsm_00539.

UDP-Glc biosynthesis, Glc => UDP-Glc (module M00549, complete in this genome)
(1) alpha-D-Glucose => alpha-D-Glucose 6-phosphate. ATP + alpha-D-Glucose <=> ADP + alpha-D-Glucose 6-phosphate (R01786, EC 2.7.1.2). Catalysed by glucokinase: Mycsm_00952. Alternatively: Polyphosphate + alpha-D-Glucose <=> Polyphosphate + alpha-D-Glucose 6-phosphate (R02189, EC 2.7.1.63). Catalysed by polyphosphate glucokinase: Mycsm_02599.
(2) alpha-D-Glucose 6-phosphate => D-Glucose 1-phosphate. D-Glucose 1-phosphate <=> alpha-D-Glucose 6-phosphate (R00959, EC 5.4.2.2). Catalysed by phosphoglucomutase: Mycsm_01732.
(3) D-Glucose 1-phosphate => UDP-glucose. UTP + D-Glucose 1-phosphate <=> Diphosphate + UDP-glucose (R00289, EC 2.7.7.9). Catalysed by UTP--glucose-1-phosphate uridylyltransferase: Mycsm_05251, Mycsm_06532.

dTDP-L-Rha biosynthesis, Glc-1P => dTDP-L-Rha (module M00793, complete in this genome)
(1) D-Glucose 1-phosphate => dTDP-glucose. dTTP + D-Glucose 1-phosphate <=> Diphosphate + dTDP-glucose (R02328, EC 2.7.7.24). Catalysed by glucose-1-phosphate thymidylyltransferase: Mycsm_00330, Mycsm_00350.
(2) dTDP-glucose => dTDP-4-oxo-6-deoxy-D-glucose. dTDP-glucose <=> dTDP-4-oxo-6-deoxy-D-glucose + H2O (R06513, EC 4.2.1.46). Catalysed by dTDP-glucose 4,6-dehydratase: Mycsm_01069, Mycsm_01341.
(3) dTDP-4-oxo-6-deoxy-D-glucose <=> dTDP-4-dehydro-beta-L-rhamnose (R06514, EC 5.1.3.13). Catalysed by dTDP-4-dehydrorhamnose 3,5-epimerase: Mycsm_01068.
(4) dTDP-4-dehydro-beta-L-rhamnose => dTDP-L-rhamnose. dTDP-L-rhamnose + NADP+ <=> dTDP-4-dehydro-beta-L-rhamnose + NADPH + H+ (R02777, EC 1.1.1.133). Catalysed by dTDP-4-dehydrorhamnose reductase: Mycsm_01366.

GDP-Man biosynthesis, Fru-6P => GDP-Man (module M01000, complete in this genome)
(1) D-Fructose 6-phosphate <=> D-Mannose 6-phosphate. D-Mannose 6-phosphate <=> D-Fructose 6-phosphate (R00772, EC 5.3.1.8). Catalysed by mannose-6-phosphate isomerase: Mycsm_01378, Mycsm_02433, Mycsm_06528.
(2) D-Mannose 6-phosphate <=> D-Mannose 1-phosphate (R01818, EC 5.4.2.8). Catalysed by phosphomannomutase: Mycsm_01279, Mycsm_01376.
(3) D-Mannose 1-phosphate => GDP-mannose. GTP + D-Mannose 1-phosphate <=> Diphosphate + GDP-mannose (R00885, EC 2.7.7.13). Catalysed by mannose-1-phosphate guanylyltransferase: Mycsm_01368, Mycsm_06529.

UDP-Gal biosynthesis, Gal => UDP-Gal (module M00554, complete in this genome)
(1) alpha-D-Galactose => alpha-D-Galactose 1-phosphate. ATP + alpha-D-Galactose <=> ADP + alpha-D-Galactose 1-phosphate (R01092, EC 2.7.1.6). Catalysed by galactokinase: Mycsm_06344.
(2) alpha-D-Galactose 1-phosphate => UDP-alpha-D-galactose. UDP-glucose + alpha-D-Galactose 1-phosphate <=> D-Glucose 1-phosphate + UDP-alpha-D-galactose (R00955, EC 2.7.7.12). Catalysed by UDPglucose--hexose-1-phosphate uridylyltransferase: Mycsm_06345.

GDP-L-Fuc biosynthesis, GDP-Man => GDP-L-Fuc (module M01016, complete in this genome)
(1) GDP-mannose => GDP-4-dehydro-6-deoxy-D-mannose. GDP-mannose <=> GDP-4-dehydro-6-deoxy-D-mannose + H2O (R00888, EC 4.2.1.47). Catalysed by GDPmannose 4,6-dehydratase: Mycsm_01342.
(2) GDP-4-dehydro-6-deoxy-D-mannose => GDP-L-fucose. GDP-L-fucose + NADP+ <=> GDP-4-dehydro-6-deoxy-D-mannose + NADPH + H+ (R05692, EC 1.1.1.271). Catalysed by GDP-L-fucose synthase: Mycsm_01343.

UDP-GlcA/GalA biosynthesis, UDP-Glc => UDP-GlcA => UDP-GalA (module M00999, complete in this genome)
(1) UDP-glucose => UDP-glucuronate. UDP-glucose + H2O + 2 NAD+ <=> UDP-glucuronate + 2 NADH + 2 H+ (R00286, EC 1.1.1.22). Catalysed by UDPglucose 6-dehydrogenase: Mycsm_00325.
(2) UDP-glucuronate <=> UDP-D-galacturonate (R01385, EC 5.1.3.6). Catalysed by UDP-glucuronate 4-epimerase: Mycsm_04503.

UDP-Galf biosynthesis, UDP-Glc => UDP-Galf (module M01004, complete in this genome)
(1) UDP-glucose <=> UDP-alpha-D-galactose (R00291, EC 5.1.3.2). Catalysed by UDP-glucose 4-epimerase: Mycsm_00558, Mycsm_05534, Mycsm_05796, Mycsm_05952.
(2) UDP-alpha-D-galactose <=> UDP-alpha-D-galactofuranose (R00505, EC 5.4.99.9). Catalysed by UDP-galactopyranose mutase: Mycsm_06198.

Further reactions
  Sedoheptulose 7-phosphate <=> D-glycero-beta-D-manno-Heptose 7-phosphate (R05645, EC 5.3.1.28). Catalysed by D-sedoheptulose 7-phosphate isomerase: Mycsm_02541.
  UDP-N-acetyl-alpha-D-glucosamine => UDP-N-acetyl-2-amino-2-deoxy-D-glucuronate. UDP-N-acetyl-alpha-D-glucosamine + 2 NAD+ + H2O <=> UDP-N-acetyl-2-amino-2-deoxy-D-glucuronate + 2 NADH + 2 H+ (R00421, EC 1.1.1.136). Catalysed by UDP-N-acetyl-D-glucosamine dehydrogenase: Mycsm_04038.
  Sedoheptulose 7-phosphate <=> D-glycero-alpha-D-manno-Heptose 7-phosphate (R09769, EC 5.3.1.28). Catalysed by D-sedoheptulose 7-phosphate isomerase: Mycsm_02541.
  UDP-N-acetyl-D-mannosamine => UDP-N-acetyl-D-mannosaminouronate. UDP-N-acetyl-D-mannosamine + 2 NAD+ + H2O <=> UDP-N-acetyl-D-mannosaminouronate + 2 NADH + 2 H+ (R03317, EC 1.1.1.336). Catalysed by UDP-N-acetyl-D-mannosaminuronic acid dehydrogenase: Mycsm_01333.
  D-Glucose 1-phosphate => ADP-glucose. ATP + D-Glucose 1-phosphate <=> Diphosphate + ADP-glucose (R00948, EC 2.7.7.27). Catalysed by glucose-1-phosphate adenylyltransferase: Mycsm_04875.
  dTDP-6-deoxy-beta-L-talose <=> dTDP-L-rhamnose (R10279, EC 5.1.3.25). Catalysed by dTDP-L-rhamnose 4-epimerase: Mycsm_00637.
  alpha-D-Glucose 6-phosphate <=> D-Fructose 6-phosphate (R13199, EC 5.3.1.9). Catalysed by glucose-6-phosphate isomerase: Mycsm_05296.
  UDP-L-arabinose <=> UDP-L-arabinofuranose (R09009, EC 5.4.99.9). Catalysed by UDP-galactopyranose mutase: Mycsm_06198.
  D-Fructose => D-Fructose 6-phosphate. ATP + D-Fructose <=> ADP + D-Fructose 6-phosphate (R00760, EC 2.7.1.4). Catalysed by fructokinase: Mycsm_05327.

Modules complete in this genome
  UDP-Glc biosynthesis, Glc => UDP-Glc (M00549)
  UDP-Gal biosynthesis, Gal => UDP-Gal (M00554)
  dTDP-L-Rha biosynthesis, Glc-1P => dTDP-L-Rha (M00793)
  UDP-GlcNAc biosynthesis, prokaryotes, Fru-6P => UDP-GlcNAc (M00909)
  UDP-MurNAc biosynthesis, Fru-6P => UDP-MurNAc (M00995)
  GDP-L-Fuc biosynthesis, GDP-Man => GDP-L-Fuc (M01016)
  UDP-GlcA/GalA biosynthesis, UDP-Glc => UDP-GlcA => UDP-GalA (M00999)
  UDP-Galf biosynthesis, UDP-Glc => UDP-Galf (M01004)
  GDP-Man biosynthesis, Fru-6P => GDP-Man (M01000)
